Lactobacillus taiwanensis strain 103n (Tjmoutinho/Lactobacillus): Streptomycin biosynthesis
Organism: Lactobacillus taiwanensis
5 reactions and 6 genes.
The model file names no subsystems; reactions are grouped by the subsystem or pathway that their identifiers have in BiGG, VMH, KEGG or MetaCyc, so a group may be only a fragment of its pathway.

1. dTTP:alpha-D-glucose-1-phosphate thymidylyltransferase (rxn01675_c), EC 2.7.7.24
   Glucose-1-phosphate + TTP <-> PPi + dTDPglucose  (cytosol)
   Genes: 508451_._24_._peg_._1137

2. dTDPglucose 4,6-hydro-lyase (rxn01997_c), EC 4.2.1.46
   dTDPglucose -> H2O + dTDP-4-oxo-6-deoxy-D-glucose  (cytosol)
   Genes: 508451_._24_._peg_._1138

3. dTDP-4-dehydro-6-deoxy-D-glucose 3,5-epimerase (rxn02000_c), EC 5.1.3.13
   dTDP-4-oxo-6-deoxy-D-glucose <-> dTDP-4-oxo-L-rhamnose  (cytosol)
   Genes: 508451_._24_._peg_._1136

4. dTDP-6-deoxy-L-mannose:NADP+ 4-oxidoreductase (rxn02003_c), EC 1.1.1.133
   NADP + dTDP-rhamnose <-> NADPH + H+ + dTDP-4-oxo-L-rhamnose  (cytosol)
   Genes: 508451_._24_._peg_._1135 or 508451_._24_._peg_._1135

5. ATP:streptomycin 6-phosphotransferase (rxn01593_c), EC 2.7.1.72
   ATP + Streptomycin <-> ADP + Streptomycin 6-phosphate  (cytosol)
   Genes: 508451_._24_._peg_._815 or 508451_._24_._peg_._816